# Nucleotide excision repair - Rathayibacter toxicus 70137
KEGG pathway rtx03420
Organism: Rathayibacter toxicus 70137 (Prokaryotes > Bacteria > Actinomycetota > Rathayibacter)
The steps and any description are KEGG's general ones. This genome's genes are matched to them by orthology.
Class: Genetic Information Processing > Replication and repair

## Genes
TI83_03725: transcription-repair coupling factor [K03723; EC 5.6.2.4]
TI83_06810: excinuclease ABC subunit A [K03701]
TI83_06815: excinuclease ABC subunit B [K03702]
TI83_06805: excinuclease ABC subunit C [K03703]
TI83_03910: ATP-dependent DNA helicase [K03657; EC 5.6.2.4]
TI83_03925: ATP-dependent DNA helicase [K03657; EC 5.6.2.4]
TI83_06835: DNA polymerase I [K02335; EC 2.7.7.7]
TI83_05770: NAD-dependent DNA ligase LigA [K01972; EC 6.5.1.2]
